One subsystem of 1406431.0 (lanl/friendlyNets), a genome-scale metabolic model of Massilia sp. WF1: 3 reactions and 3 genes.
The model file names no subsystems; reactions are grouped by the subsystem or pathway that their identifiers have in BiGG, VMH, KEGG or MetaCyc, so a group may be only a fragment of its pathway.

1. ATP:acetate phosphotransferase, EC 2.7.2.1, 2.7.2.15
   ATP + Acetate <-> Acetylphosphate + ADP  (cytosol)
   Genes: WP_047825518.1

2. acetyl-CoA:phosphate acetyltransferase, EC 2.3.1.8
   Phosphate + Acetyl-CoA <-> CoA + Acetylphosphate  (cytosol)
   Genes: WP_047825519.1

3. Taurine, 2-oxoglutarate:O2 oxidoreductase (sulfite-forming), EC 1.14.11.17
   O2 + 2-Oxoglutarate + Taurine -> CO2 + Succinate + Sulfite + Aminoacetaldehyde  (cytosol)
   Genes: WP_047825321.1

Genes: WP_047825518.1, WP_047825519.1, WP_047825321.1

Subsystem: Taurine and hypotaurine metabolism